AGORA 1.03 Enterococcus sp. 7L76: Glycerophospholipid metabolism
Organism: Enterococcus sp. 7L76
142 reactions and 25 genes.

1. 14-methyl-hexa-decanoyl-ACP[acyl-carrier-protein] transferase
   14-methyl-hexa-decanoyl-ACP + Coenzyme A ⇌ acyl carrier protein + fa12coa,Anteiso-C17:0 CoA Anteisoheptadecanoyl-CoA  (cytosol)
   Genes: 657310.3.peg.1137

2. 2-methylbutanoyl-CoA[acyl-carrier-protein] transferase
   2-methylbutanoyl-CoA(4-) + acyl carrier protein ⇌ 2-methylbutanoyl-ACP,2-methylbutyryl-ACP + Coenzyme A  (cytosol)
   Genes: 657310.3.peg.1137

3. 12-methyl-tetra-decanoyl-ACP[acyl-carrier-protein] transferase
   12-methyl-tetra-decanoyl-ACP + Coenzyme A ⇌ acyl carrier protein + fa4coa,Anteiso-C15:0 CoA Anteisopentadecanoyl-CoA  (cytosol)
   Genes: 657310.3.peg.1137

4. 2-methylpropionyl-CoA[acyl-carrier-protein] transferase
   acyl carrier protein + isobutyryl-CoA(4-) ⇌ 2-methylpropionyl-ACP,isobutyryl-ACP + Coenzyme A  (cytosol)
   Genes: 657310.3.peg.1137

5. 14-methyl-pentadecanoyl-ACP[acyl-carrier-protein] transferase
   14-methyl-pentadecanoyl-ACP + Coenzyme A ⇌ acyl carrier protein + fa6coa,Iso-C16:0 CoA Isohexadecanoyl-CoA  (cytosol)
   Genes: 657310.3.peg.1137

6. 15-methyl-hexa-decanoyl-ACP[acyl-carrier-protein] transferase
   15-methyl-hexa-decanoyl-ACP + Coenzyme A ⇌ acyl carrier protein + fa11coa, Iso-C17:0 CoA Isoheptadecanoyl-CoA  (cytosol)
   Genes: 657310.3.peg.1137

7. 13-methyl-tetra-decanoyl-ACP[acyl-carrier-protein] transferase
   13-methyl-tetra-decanoyl-ACP + Coenzyme A ⇌ acyl carrier protein + fa3coa,Iso-C15:0 CoA Isopentadecanoyl-CoA  (cytosol)
   Genes: 657310.3.peg.1137

8. 12-methyl-tridecanoyl-ACP[acyl-carrier-protein] transferase
   12-methyl-tridecanoyl-ACP + Coenzyme A ⇌ acyl carrier protein + fa1coa,Iso-C14:0 CoA Isotetradecanoyl-CoA  (cytosol)
   Genes: 657310.3.peg.1137

9. 3-methylbutanoyl-CoA[acyl-carrier-protein] transferase
   acyl carrier protein + Isovaleryl-CoA ⇌ 3-methylbutanoyl-ACP,isovaleryl-ACP + Coenzyme A  (cytosol)
   Genes: 657310.3.peg.1137

10. hexadecanoyl-ACP[acyl-carrier-protein] transferase
   Coenzyme A + Palmitoyl-ACP (n-C16:0ACP) ⇌ acyl carrier protein + Palmitoyl-CoA (n-C16:0CoA)  (cytosol)
   Genes: 657310.3.peg.1137

11. stearyl-ACP[acyl-carrier-protein] transferase
   Coenzyme A + Octadecanoyl-ACP (n-C18:0ACP) ⇌ acyl carrier protein + Stearoyl-CoA (n-C18:0CoA)  (cytosol)
   Genes: 657310.3.peg.1137

12. tetradecanoyl-ACP[acyl-carrier-protein] transferase
   Coenzyme A + Myristoyl-ACP (n-C14:0ACP) ⇌ acyl carrier protein + Tetradecanoyl-CoA (n-C14:0CoA)  (cytosol)
   Genes: 657310.3.peg.1137

13. myristoyl-1-acylglycerol-3-phosphate O-acyltransferase
   1-tetradecanoyl-sn-glycerol 3-phosphate + Tetradecanoyl-CoA (n-C14:0CoA) → Coenzyme A + 1,2-ditetradecanoyl-sn-glycerol 3-phosphate  (cytosol)
   Genes: 657310.3.peg.999

14. CDP-diacylglycerol synthetase (n-C14:0), EC 2.7.7.41
   CTP + proton + 1,2-ditetradecanoyl-sn-glycerol 3-phosphate → CDP-1,2-ditetradecanoylglycerol + Diphosphate  (cytosol)
   Genes: 657310.3.peg.749

15. Phosphatidylglycerol synthase (n-C14:0)
   CDP-1,2-ditetradecanoylglycerol + Glycerol 3-phosphate → CMP + proton + Phosphatidylglycerophosphate (ditetradecanoyl, n-C14:0)  (cytosol)
   Genes: 657310.3.peg.2127

16. stearoyl-1-acylglycerol-3-phosphate O-acyltransferase
   1-octadecanoyl-sn-glycerol 3-phosphate + Stearoyl-CoA (n-C18:0CoA) → Coenzyme A + 1,2-dioctadecanoyl-sn-glycerol 3-phosphate  (cytosol)
   Genes: 657310.3.peg.999

17. CDP-diacylglycerol synthetase (n-C18:0), EC 2.7.7.41
   CTP + proton + 1,2-dioctadecanoyl-sn-glycerol 3-phosphate → CDP-1,2-dioctadecanoylglycerol + Diphosphate  (cytosol)
   Genes: 657310.3.peg.749

18. Phosphatidylglycerol synthase (n-C18:0), EC 2.7.8.5
   CDP-1,2-dioctadecanoylglycerol + Glycerol 3-phosphate → CMP + proton + Phosphatidylglycerophosphate (dioctadecanoyl, n-C18:0)  (cytosol)
   Genes: 657310.3.peg.2127

19. palmitoyl-1-acylglycerol-3-phosphate O-acyltransferase
   1-hexadecanoyl-sn-glycerol 3-phosphate + Palmitoyl-CoA (n-C16:0CoA) → Coenzyme A + 1,2-dihexadecanoyl-sn-glycerol 3-phosphate  (cytosol)
   Genes: 657310.3.peg.999

20. CDP-diacylglycerol synthetase (n-C16:0), EC 2.7.7.41
   CTP + proton + 1,2-dihexadecanoyl-sn-glycerol 3-phosphate → CDP-1,2-dihexadecanoylglycerol + Diphosphate  (cytosol)
   Genes: 657310.3.peg.749

21. Phosphatidylglycerol synthase (n-C16:0), EC 2.7.8.5
   CDP-1,2-dihexadecanoylglycerol + Glycerol 3-phosphate → CMP + proton + Phosphatidylglycerophosphate (dihexadecanoyl, n-C16:0)  (cytosol)
   Genes: 657310.3.peg.2127

22. isotetradecanoyl-1-acylglycerol-3-phosphate O-acyltransferase
   1-isotetradecanoyl-sn-glycerol 3-phosphate (12-methyl-tridecanoyl, iso-C14) + fa1coa,Iso-C14:0 CoA Isotetradecanoyl-CoA → Coenzyme A + proton + 1,2-diisotetradecanoyl-sn-glycerol 3-phosphate (12-methyl-tridecanoyl, iso-C14)  (cytosol)
   Genes: 657310.3.peg.999

23. isotetradecanoyl-phosphatidate cytidylyltransferase
   CTP + proton + 1,2-diisotetradecanoyl-sn-glycerol 3-phosphate (12-methyl-tridecanoyl, iso-C14) → CDP-1,2-diisotetradecanoylglycerol (12-methyl-tridecanoyl, iso-C14) + Diphosphate  (cytosol)
   Genes: 657310.3.peg.749

24. isotetradecanoyl-CDPdiacylglycerolsn-glycerol-3-phosphate 3-phosphatidyltransferase
   CDP-1,2-diisotetradecanoylglycerol (12-methyl-tridecanoyl, iso-C14) + Glycerol 3-phosphate → CMP + proton + Phosphatidylglycerophosphate (12-methyltridecanoyl, iso-C14)  (cytosol)
   Genes: 657310.3.peg.2127

25. isotetradecanoyl-glycerol-3-phosphate O-acyltransferase
   Glycerol 3-phosphate + proton + fa1coa,Iso-C14:0 CoA Isotetradecanoyl-CoA → 1-isotetradecanoyl-sn-glycerol 3-phosphate (12-methyl-tridecanoyl, iso-C14) + Coenzyme A  (cytosol)
   Genes: 657310.3.peg.2091

26. isopentadecanoyl-1-acylglycerol-3-phosphate O-acyltransferase
   1-isopentadecanoyl-sn-glycerol 3-phosphate (13-methyl-tetradecanoyl, iso-C15) + fa3coa,Iso-C15:0 CoA Isopentadecanoyl-CoA → Coenzyme A + proton + 1,2-diisopentadecanoyl-sn-glycerol 3-phosphate (13-methyl-tetradecanoyl, iso-C15)  (cytosol)
   Genes: 657310.3.peg.999

27. isopentadecanoyl-phosphatidate cytidylyltransferase
   CTP + proton + 1,2-diisopentadecanoyl-sn-glycerol 3-phosphate (13-methyl-tetradecanoyl, iso-C15) → CDP-1,2-diisopentadecanoylglycerol (13-methyl-tetradecanoyl, iso-C15) + Diphosphate  (cytosol)
   Genes: 657310.3.peg.749

28. isopentadecanoyl-CDPdiacylglycerolsn-glycerol-3-phosphate 3-phosphatidyltransferase
   CDP-1,2-diisopentadecanoylglycerol (13-methyl-tetradecanoyl, iso-C15) + Glycerol 3-phosphate → CMP + proton + Phosphatidylglycerophosphate (13-methyltetradecanoyl, iso-C15)  (cytosol)
   Genes: 657310.3.peg.2127

29. isopentadecanoyl-glycerol-3-phosphate O-acyltransferase
   Glycerol 3-phosphate + proton + fa3coa,Iso-C15:0 CoA Isopentadecanoyl-CoA → 1-isopentadecanoyl-sn-glycerol 3-phosphate (13-methyl-tetradecanoyl, iso-C15) + Coenzyme A  (cytosol)
   Genes: 657310.3.peg.2091

30. isoheptadecanoyl-1-acylglycerol-3-phosphate O-acyltransferase
   1-isoheptadecanoyl-sn-glycerol 3-phosphate (15-methyl-hexadecanoyl, iso-C17) + fa11coa, Iso-C17:0 CoA Isoheptadecanoyl-CoA → Coenzyme A + 1,2-diisoheptadecanoyl-sn-glycerol 3-phosphate (15-methyl-hexadecanoyl, iso-C17)  (cytosol)
   Genes: 657310.3.peg.999

31. isoheptadecanoyl-phosphatidate cytidylyltransferase
   CTP + proton + 1,2-diisoheptadecanoyl-sn-glycerol 3-phosphate (15-methyl-hexadecanoyl, iso-C17) → CDP-1,2-diisoheptadecanoylglycerol (15-methyl-hexadecanoyl, iso-C17) + Diphosphate  (cytosol)
   Genes: 657310.3.peg.749

32. isoheptadecanoyl-CDPdiacylglycerolsn-glycerol-3-phosphate 3-phosphatidyltransferase
   CDP-1,2-diisoheptadecanoylglycerol (15-methyl-hexadecanoyl, iso-C17) + Glycerol 3-phosphate → CMP + proton + Phosphatidylglycerophosphate (15-methyl-hexadecanoyl, iso-C17)  (cytosol)
   Genes: 657310.3.peg.2127

33. isoheptadecanoyl-glycerol-3-phosphate O-acyltransferase
   Glycerol 3-phosphate + fa11coa, Iso-C17:0 CoA Isoheptadecanoyl-CoA → 1-isoheptadecanoyl-sn-glycerol 3-phosphate (15-methyl-hexadecanoyl, iso-C17) + Coenzyme A  (cytosol)
   Genes: 657310.3.peg.2091

34. isohexadecanoyl-1-acylglycerol-3-phosphate O-acyltransferase
   1-isohexadecanoyl-sn-glycerol 3-phosphate (14-methyl-pentadecanoyl, iso-C16) + fa6coa,Iso-C16:0 CoA Isohexadecanoyl-CoA → Coenzyme A + proton + 1,2-diisohexadecanoyl-sn-glycerol 3-phosphate (14-methyl-pentadecanoyl, iso-C16)  (cytosol)
   Genes: 657310.3.peg.999

35. isohexadecanoyl-phosphatidate cytidylyltransferase
   CTP + proton + 1,2-diisohexadecanoyl-sn-glycerol 3-phosphate (14-methyl-pentadecanoyl, iso-C16) → CDP-1,2-diisohexadecanoylglycerol (14-methyl-pentadecanoyl, iso-C16) + Diphosphate  (cytosol)
   Genes: 657310.3.peg.749

36. isohexadecanoyl-CDPdiacylglycerolsn-glycerol-3-phosphate 3-phosphatidyltransferase
   CDP-1,2-diisohexadecanoylglycerol (14-methyl-pentadecanoyl, iso-C16) + Glycerol 3-phosphate → CMP + proton + Phosphatidylglycerophosphate (14-methylpentadecanoyl, iso-C16)  (cytosol)
   Genes: 657310.3.peg.2127

37. isohexadecanoyl-glycerol-3-phosphate O-acyltransferase
   Glycerol 3-phosphate + proton + fa6coa,Iso-C16:0 CoA Isohexadecanoyl-CoA → 1-isohexadecanoyl-sn-glycerol 3-phosphate (14-methyl-pentadecanoyl, iso-C16) + Coenzyme A  (cytosol)
   Genes: 657310.3.peg.2091

38. anteisopentadecanoyl-1-acylglycerol-3-phosphate O-acyltransferase
   1-anteisopentadecanoyl-sn-glycerol 3-phosphate (12-methyl-tetradecanoyl, anteiso-C15) + fa4coa,Anteiso-C15:0 CoA Anteisopentadecanoyl-CoA → Coenzyme A + proton + 1,2-dianteisopentadecanoyl-sn-glycerol 3-phosphate (12-methyl-tetradecanoyl, anteiso-C15)  (cytosol)
   Genes: 657310.3.peg.999

39. anteisopentadecanoyl-phosphatidate cytidylyltransferase
   CTP + proton + 1,2-dianteisopentadecanoyl-sn-glycerol 3-phosphate (12-methyl-tetradecanoyl, anteiso-C15) → CDP-1,2-dianteisopentadecanoylglycerol (12-methyl-tetradecanoyl, anteiso-C15) + Diphosphate  (cytosol)
   Genes: 657310.3.peg.749

40. anteisopentadecanoyl-CDPdiacylglycerolsn-glycerol-3-phosphate 3-phosphatidyltransferase
   CDP-1,2-dianteisopentadecanoylglycerol (12-methyl-tetradecanoyl, anteiso-C15) + Glycerol 3-phosphate → CMP + proton + Phosphatidylglycerophosphate (12-methyl-tetradecanoyl, anteiso-C15)  (cytosol)
   Genes: 657310.3.peg.2127

41. anteisopentadecanoyl-glycerol-3-phosphate O-acyltransferase
   fa4coa,Anteiso-C15:0 CoA Anteisopentadecanoyl-CoA + Glycerol 3-phosphate + proton → 1-anteisopentadecanoyl-sn-glycerol 3-phosphate (12-methyl-tetradecanoyl, anteiso-C15) + Coenzyme A  (cytosol)
   Genes: 657310.3.peg.2091

42. anteisoheptadecanoyl-1-acylglycerol-3-phosphate O-acyltransferase
   1-anteisoheptadecanoyl-sn-glycerol 3-phosphate (14-methyl-hexadecanoyl, anteiso-C17) + fa12coa,Anteiso-C17:0 CoA Anteisoheptadecanoyl-CoA → Coenzyme A + 1,2-dianteisoheptadecanoyl-sn-glycerol 3-phosphate (14-methyl-hexadecanoyl, anteiso-C17)  (cytosol)
   Genes: 657310.3.peg.999

43. anteisoheptadecanoyl-phosphatidate cytidylyltransferase
   CTP + proton + 1,2-dianteisoheptadecanoyl-sn-glycerol 3-phosphate (14-methyl-hexadecanoyl, anteiso-C17) → CDP-1,2-dianteisoheptadecanoylglycerol (14-methyl-hexadecanoyl, anteiso-C17) + Diphosphate  (cytosol)
   Genes: 657310.3.peg.749

44. anteisoheptadecanoyl-CDPdiacylglycerolsn-glycerol-3-phosphate 3-phosphatidyltransferase
   CDP-1,2-dianteisoheptadecanoylglycerol (14-methyl-hexadecanoyl, anteiso-C17) + Glycerol 3-phosphate → CMP + proton + Phosphatidylglycerophosphate (14-methyl-hexadecanoyl, anteiso-C17)  (cytosol)
   Genes: 657310.3.peg.2127

45. anteisoheptadecanoyl-glycerol-3-phosphate O-acyltransferase
   fa12coa,Anteiso-C17:0 CoA Anteisoheptadecanoyl-CoA + Glycerol 3-phosphate → 1-anteisoheptadecanoyl-sn-glycerol 3-phosphate (14-methyl-hexadecanoyl, anteiso-C17) + Coenzyme A  (cytosol)
   Genes: 657310.3.peg.2091

46. apolipoprotein N acyl transferase
   Acetyl-CoA + Water + 2,3,4,5-Tetrahydrodipicolinate ⇌ N Acetyl L 2 amino 6 oxopimelate + Coenzyme A  (cytosol)
   Genes: 657310.3.peg.2366

47. myristoyl-cardiolipin synthase
   2 Phosphatidylglycerol (ditetradecanoyl, n-C14:0) ⇌ cardiolipin (tetratetradecanoyl, n-C14:0) + Glycerol  (cytosol)
   Genes: 657310.3.peg.1723 or 657310.3.peg.29

48. palmitoyl-cardiolipin synthase
   2 Phosphatidylglycerol (dihexadecanoyl, n-C16:0) ⇌ cardiolipin (tetrahexadecanoyl, n-C16:0) + Glycerol  (cytosol)
   Genes: 657310.3.peg.1723 or 657310.3.peg.29

49. stearoyl-cardiolipin synthase
   2 Phosphatidylglycerol (dioctadecanoyl, n-C18:0) ⇌ cardiolipin (tetraoctadecanoyl, n-C18:0) + Glycerol  (cytosol)
   Genes: 657310.3.peg.1723 or 657310.3.peg.29

50. anteisopentadecanoyl-cardiolipin synthase
   2 Phosphatidylglycerol (12-methyl-tetradecanoyl, anteiso-C15) ⇌ cardiolipin (12-methyl-tetradecanoyl, anteiso-C15) + Glycerol  (cytosol)
   Genes: 657310.3.peg.1723 or 657310.3.peg.29

51. anteisoheptadecanoyl-cardiolipin synthase
   2 Phosphatidylglycerol (14-methyl-hexadecanoyl, anteiso-C17) ⇌ cardiolipin (14-methyl-hexadecanoyl, anteiso-C17) + Glycerol  (cytosol)
   Genes: 657310.3.peg.1723 or 657310.3.peg.29

52. isotetradecanoyl-cardiolipin synthase
   2 Phosphatidylglycerol (12-methyltridecanoyl, iso-C14) ⇌ cardiolipin (12-methyl-tridecanoyl, iso-C14) + Glycerol  (cytosol)
   Genes: 657310.3.peg.1723 or 657310.3.peg.29

53. isopentadecanoyl-cardiolipin synthase
   2 Phosphatidylglycerol (13-methyltetradecanoyl, iso-C15) ⇌ cardiolipin (13-methyl-tetradecanoyl, iso-C15) + Glycerol  (cytosol)
   Genes: 657310.3.peg.1723 or 657310.3.peg.29

54. isohexadecanoyl-cardiolipin synthase
   2 Phosphatidylglycerol (14-methylpentadecanoyl, iso-C16) ⇌ cardiolipin (14-methyl-pentadecanoyl, iso-C16) + Glycerol  (cytosol)
   Genes: 657310.3.peg.1723 or 657310.3.peg.29

55. isoheptadecanoyl-cardiolipin synthase
   2 Phosphatidylglycerol (15-methyl-hexadecanoyl, iso-C17) ⇌ cardiolipin (15-methyl-hexadecanoyl, iso-C17) + Glycerol  (cytosol)
   Genes: 657310.3.peg.1723 or 657310.3.peg.29

56. Glycerol dehydrogenase, EC 1.1.1.6
   Glycerol + Nicotinamide adenine dinucleotide → glycerone + proton + Nicotinamide adenine dinucleotide - reduced  (cytosol)
   Genes: 657310.3.peg.1398 or 657310.3.peg.2121 or (657310.3.peg.2638 and 657310.3.peg.2639)

57. Glycerol Kinase, EC 2.7.1.30
   ATP + Glycerol → ADP + Glycerol 3-phosphate + proton  (cytosol)
   Genes: 657310.3.peg.288

58. glycerol-3-phosphate acyltransferase (C12:0), EC 2.3.1.15
   Dodecanoyl-ACP (n-C12:0ACP) + Glycerol 3-phosphate → 1-acyl-sn-glycerol 3-phosphate(2-) + acyl carrier protein  (cytosol)
   Genes: 657310.3.peg.2091

59. 1-tetradecanoyl-sn-glycerol 3-phosphate O-acyltransferase (n-C12:0), EC 2.3.1.51
   1-acyl-sn-glycerol 3-phosphate(2-) + Dodecanoyl-ACP (n-C12:0ACP) → acyl carrier protein + 1,2-didodecanoyl-sn-glycerol 3-phosphate  (cytosol)
   Genes: 657310.3.peg.999

60. CDP-diacylglycerol synthetase (n-C12:0), EC 2.7.7.41
   CTP + proton + 1,2-didodecanoyl-sn-glycerol 3-phosphate → CDP-1,2-didodecanoylglycerol + Diphosphate  (cytosol)
   Genes: 657310.3.peg.749

61. Phosphatidylglycerol synthase (n-C12:0), EC 2.7.8.5
   CDP-1,2-didodecanoylglycerol + Glycerol 3-phosphate → CMP + proton + Phosphatidylglycerophosphate (didodecanoyl, n-C12:0)  (cytosol)
   Genes: 657310.3.peg.2127

62. Lysophospholipase L1 (2-acylglycerophosphotidate, n-C12:0)
   1-acyl-sn-glycerol 3-phosphate(2-) + Water → laurate + Glycerol 3-phosphate + proton  (cytosol)
   Genes: 657310.3.peg.1732 or 657310.3.peg.9

63. glycerol-3-phosphate acyltransferase (C14:0), EC 2.3.1.15
   Glycerol 3-phosphate + Myristoyl-ACP (n-C14:0ACP) → 1-tetradecanoyl-sn-glycerol 3-phosphate + acyl carrier protein  (cytosol)
   Genes: 657310.3.peg.2091

64. 1-tetradecanoyl-sn-glycerol 3-phosphate O-acyltransferase (n-C14:0), EC 2.3.1.51
   1-tetradecanoyl-sn-glycerol 3-phosphate + Myristoyl-ACP (n-C14:0ACP) → acyl carrier protein + 1,2-ditetradecanoyl-sn-glycerol 3-phosphate  (cytosol)
   Genes: 657310.3.peg.999

65. Lysophospholipase L1 (2-acylglycerophosphotidate, n-C14:0)
   1-tetradecanoyl-sn-glycerol 3-phosphate + Water → Glycerol 3-phosphate + proton + tetradecanoate (n-C14:0)  (cytosol)
   Genes: 657310.3.peg.1732 or 657310.3.peg.9

66. glycerol-3-phosphate acyltransferase (C14:1), EC 2.3.1.15
   Glycerol 3-phosphate + cis-tetradec-7-enoyl-[acyl-carrier protein] (n-C14:1) → 1-tetradec-7-enoyl-sn-glycerol 3-phosphate + acyl carrier protein  (cytosol)
   Genes: 657310.3.peg.2091

67. 1-tetradec-7-enoyl-sn-glycerol 3-phosphate O-acyltransferase (n-C14:1), EC 2.3.1.51
   1-tetradec-7-enoyl-sn-glycerol 3-phosphate + cis-tetradec-7-enoyl-[acyl-carrier protein] (n-C14:1) → acyl carrier protein + 1,2-ditetradec-7-enoyl-sn-glycerol 3-phosphate  (cytosol)
   Genes: 657310.3.peg.999

68. CDP-diacylglycerol synthetase (n-C14:1), EC 2.7.7.41
   CTP + proton + 1,2-ditetradec-7-enoyl-sn-glycerol 3-phosphate → CDP-1,2-ditetradec-7-enoylglycerol + Diphosphate  (cytosol)
   Genes: 657310.3.peg.749

69. Phosphatidylglycerol synthase (n-C14:1)
   CDP-1,2-ditetradec-7-enoylglycerol + Glycerol 3-phosphate → CMP + proton + Phosphatidylglycerophosphate (ditetradec-7-enoyl, n-C14:1)  (cytosol)
   Genes: 657310.3.peg.2127

70. Lysophospholipase L1 (2-acylglycerophosphotidate, n-C14:1)
   1-tetradec-7-enoyl-sn-glycerol 3-phosphate + Water → Glycerol 3-phosphate + proton + tetradecenoate (n-C14:1)  (cytosol)
   Genes: 657310.3.peg.1732 or 657310.3.peg.9

71. glycerol-3-phosphate acyltransferase (C16:0), EC 2.3.1.15
   Glycerol 3-phosphate + Palmitoyl-ACP (n-C16:0ACP) → 1-hexadecanoyl-sn-glycerol 3-phosphate + acyl carrier protein  (cytosol)
   Genes: 657310.3.peg.2091

72. 1-hexadecanoyl-sn-glycerol 3-phosphate O-acyltransferase (n-C16:0), EC 2.3.1.51
   1-hexadecanoyl-sn-glycerol 3-phosphate + Palmitoyl-ACP (n-C16:0ACP) → acyl carrier protein + 1,2-dihexadecanoyl-sn-glycerol 3-phosphate  (cytosol)
   Genes: 657310.3.peg.999

73. Lysophospholipase L1 (2-acylglycerophosphotidate, n-C16:0)
   1-hexadecanoyl-sn-glycerol 3-phosphate + Water → Glycerol 3-phosphate + proton + Hexadecanoate (n-C16:0)  (cytosol)
   Genes: 657310.3.peg.1732 or 657310.3.peg.9

74. glycerol-3-phosphate acyltransferase (C16:1), EC 2.3.1.15
   Glycerol 3-phosphate + cis-hexadec-9-enoyl-[acyl-carrier protein] (n-C16:1) → 1-hexadec-9-enoyl-sn-glycerol 3-phosphate + acyl carrier protein  (cytosol)
   Genes: 657310.3.peg.2091

75. 1-hexadec-7-enoyl-sn-glycerol 3-phosphate O-acyltransferase (n-C16:1), EC 2.3.1.51
   1-hexadec-9-enoyl-sn-glycerol 3-phosphate + cis-hexadec-9-enoyl-[acyl-carrier protein] (n-C16:1) → acyl carrier protein + 1,2-dihexadec-9-enoyl-sn-glycerol 3-phosphate  (cytosol)
   Genes: 657310.3.peg.999

76. CDP-diacylglycerol synthetase (n-C16:1), EC 2.7.7.41
   CTP + proton + 1,2-dihexadec-9-enoyl-sn-glycerol 3-phosphate → CDP-1,2-dihexadec-9-enoylglycerol + Diphosphate  (cytosol)
   Genes: 657310.3.peg.749

77. Phosphatidylglycerol synthase (n-C16:1), EC 2.7.8.5
   CDP-1,2-dihexadec-9-enoylglycerol + Glycerol 3-phosphate → CMP + proton + Phosphatidylglycerophosphate (dihexadec-9-enoyl, n-C16:1)  (cytosol)
   Genes: 657310.3.peg.2127

78. Lysophospholipase L1 (2-acylglycerophosphotidate, n-C16:1)
   1-hexadec-9-enoyl-sn-glycerol 3-phosphate + Water → Glycerol 3-phosphate + proton + Hexadecenoate (n-C16:1)  (cytosol)
   Genes: 657310.3.peg.1732 or 657310.3.peg.9

79. glycerol-3-phosphate acyltransferase (C18:0), EC 2.3.1.15
   Glycerol 3-phosphate + Octadecanoyl-ACP (n-C18:0ACP) → 1-octadecanoyl-sn-glycerol 3-phosphate + acyl carrier protein  (cytosol)
   Genes: 657310.3.peg.2091

80. 1-octadecanoyl-sn-glycerol 3-phosphate O-acyltransferase (n-C18:0), EC 2.3.1.51
   1-octadecanoyl-sn-glycerol 3-phosphate + Octadecanoyl-ACP (n-C18:0ACP) → acyl carrier protein + 1,2-dioctadecanoyl-sn-glycerol 3-phosphate  (cytosol)
   Genes: 657310.3.peg.999

81. Lysophospholipase L1 (2-acylglycerophosphotidate, n-C18:0)
   1-octadecanoyl-sn-glycerol 3-phosphate + Water → Glycerol 3-phosphate + proton + octadecanoate (n-C18:0)  (cytosol)
   Genes: 657310.3.peg.1732 or 657310.3.peg.9

82. glycerol-3-phosphate acyltransferase (C18:1), EC 2.3.1.15
   Glycerol 3-phosphate + cis-octadec-11-enoyl-[acyl-carrier protein] (n-C18:1) → 1-octadec-11-enoyl-sn-glycerol 3-phosphate + acyl carrier protein  (cytosol)
   Genes: 657310.3.peg.2091

83. 1-octadec-7-enoyl-sn-glycerol 3-phosphate O-acyltransferase (n-C18:1), EC 2.3.1.51
   1-octadec-11-enoyl-sn-glycerol 3-phosphate + cis-octadec-11-enoyl-[acyl-carrier protein] (n-C18:1) → acyl carrier protein + 1,2-dioctadec-11-enoyl-sn-glycerol 3-phosphate  (cytosol)
   Genes: 657310.3.peg.999

84. CDP-diacylglycerol synthetase (n-C18:1), EC 2.7.7.41
   CTP + proton + 1,2-dioctadec-11-enoyl-sn-glycerol 3-phosphate → CDP-1,2-dioctadec-11-enoylglycerol + Diphosphate  (cytosol)
   Genes: 657310.3.peg.749

85. Phosphatidylglycerol synthase (n-C18:1), EC 2.7.8.5
   CDP-1,2-dioctadec-11-enoylglycerol + Glycerol 3-phosphate → CMP + proton + Phosphatidylglycerophosphate (dioctadec-11-enoyl, n-C18:1)  (cytosol)
   Genes: 657310.3.peg.2127

86. Lysophospholipase L1 (2-acylglycerophosphotidate, n-C18:1)
   1-octadec-11-enoyl-sn-glycerol 3-phosphate + Water → Glycerol 3-phosphate + proton + octadecenoate (n-C18:1)  (cytosol)
   Genes: 657310.3.peg.1732 or 657310.3.peg.9

87. glycerol-3-phosphate cytidylyltransferase, EC 2.7.7.39
   CTP + Glycerol 3-phosphate + proton → CDPglycerol + Diphosphate  (cytosol)
   Genes: 657310.3.peg.2406 or 657310.3.peg.480

88. Glycerol-3-Phosphate Dehydrogenase (NAD), EC 1.1.1.8, 1.1.1.94
   Glycerol 3-phosphate + Nicotinamide adenine dinucleotide ⇌ Dihydroxyacetone phosphate + proton + Nicotinamide adenine dinucleotide - reduced  (cytosol)
   Genes: 657310.3.peg.172

89. Alkaline Phosphatase, EC 3.1.3, 3.1.3.1, 3.1.3.2
   Dihydroxyacetone phosphate + Water → glycerone + hydrogenphosphate  (cytosol)
   Genes: 657310.3.peg.1957

90. glycerol-3-phosphate dehydrogenase (NADP), EC 1.1.1.94
   Glycerol 3-phosphate + Nicotinamide adenine dinucleotide phosphate ⇌ Dihydroxyacetone phosphate + proton + Nicotinamide adenine dinucleotide phosphate - reduced  (cytosol)
   Genes: 657310.3.peg.172

91. glycerol 3 phosphate oxidase, EC 1.1.3.21
   Glycerol 3-phosphate + O2 → Dihydroxyacetone phosphate + Hydrogen peroxide  (cytosol)
   Genes: 657310.3.peg.287

92. diacylglycerol kinase (n-C12:0)
   1,2-Diacyl-sn-glycerol (didodecanoyl, n-C12:0) + ATP → ADP + proton + 1,2-didodecanoyl-sn-glycerol 3-phosphate  (cytosol)
   Genes: 657310.3.peg.667

93. diacylglycerol kinase (n-C14:0)
   1,2-Diacyl-sn-glycerol (ditetradecanoyl, n-C14:0) + ATP → ADP + proton + 1,2-ditetradecanoyl-sn-glycerol 3-phosphate  (cytosol)
   Genes: 657310.3.peg.667

94. diacylglycerol kinase (n-C14:1)
   1,2-Diacyl-sn-glycerol (ditetradec-7-enoyl, n-C14:1) + ATP → ADP + proton + 1,2-ditetradec-7-enoyl-sn-glycerol 3-phosphate  (cytosol)
   Genes: 657310.3.peg.667

95. diacylglycerol kinase (n-C16:0), EC 2.7.1.107
   1,2-Diacyl-sn-glycerol (dihexadecanoyl, n-C16:0) + ATP → ADP + proton + 1,2-dihexadecanoyl-sn-glycerol 3-phosphate  (cytosol)
   Genes: 657310.3.peg.667

96. diacylglycerol kinase (n-C16:1)
   1,2-Diacyl-sn-glycerol (dihexadec-9-enoyl, n-C16:1) + ATP → ADP + proton + 1,2-dihexadec-9-enoyl-sn-glycerol 3-phosphate  (cytosol)
   Genes: 657310.3.peg.667

97. diacylglycerol kinase (n-C18:0)
   1,2-Diacyl-sn-glycerol (dioctadecanoyl, n-C18:0) + ATP → ADP + proton + 1,2-dioctadecanoyl-sn-glycerol 3-phosphate  (cytosol)
   Genes: 657310.3.peg.667

98. diacylglycerol kinase (n-C18:1)
   1,2-Diacyl-sn-glycerol (dioctadec-11-enoyl, n-C18:1) + ATP → ADP + proton + 1,2-dioctadec-11-enoyl-sn-glycerol 3-phosphate  (cytosol)
   Genes: 657310.3.peg.667

99. Glycerophosphodiester Phosphodiesterase (Glycerophosphocholine), EC 3.1.4.2, 3.1.4.46
   sn-Glycero-3-phosphocholine + Water → Choline + Glycerol 3-phosphate + proton  (cytosol)
   Genes: (657310.3.peg.1542 and 657310.3.peg.1543) or 657310.3.peg.269 or 657310.3.peg.473

100. anteisoheptadecanoyl-Diacylglycerol kinase
   1,2-Dianteisoheptadecanoyl-sn-glycerol + ATP → ADP + proton + 1,2-dianteisoheptadecanoyl-sn-glycerol 3-phosphate (14-methyl-hexadecanoyl, anteiso-C17)  (cytosol)
   Genes: 657310.3.peg.667

101. anteisopentadecanoyl-Diacylglycerol kinase
   1,2-Dianteisopentadecanoyl-sn-glycerol + ATP → ADP + proton + 1,2-dianteisopentadecanoyl-sn-glycerol 3-phosphate (12-methyl-tetradecanoyl, anteiso-C15)  (cytosol)
   Genes: 657310.3.peg.667

102. isoheptadecanoyl-Diacylglycerol kinase
   1,2-Diisoheptadecanoyl-sn-glycerol + ATP → ADP + proton + 1,2-diisoheptadecanoyl-sn-glycerol 3-phosphate (15-methyl-hexadecanoyl, iso-C17)  (cytosol)
   Genes: 657310.3.peg.667

103. isohexadecanoyl-Diacylglycerol kinase
   1,2-Diisohexadecanoyl-sn-glycerol + ATP → ADP + proton + 1,2-diisohexadecanoyl-sn-glycerol 3-phosphate (14-methyl-pentadecanoyl, iso-C16)  (cytosol)
   Genes: 657310.3.peg.667

104. isopentadecanoyl-Diacylglycerol kinase
   1,2-Diisopentadecanoyl-sn-glycerol + ATP → ADP + proton + 1,2-diisopentadecanoyl-sn-glycerol 3-phosphate (13-methyl-tetradecanoyl, iso-C15)  (cytosol)
   Genes: 657310.3.peg.667

105. isotetradecanoyl-Diacylglycerol kinase
   1,2-Diisotetradecanoyl-sn-glycerol + ATP → ADP + proton + 1,2-diisotetradecanoyl-sn-glycerol 3-phosphate (12-methyl-tridecanoyl, iso-C14)  (cytosol)
   Genes: 657310.3.peg.667

106. Lysophospholipase L1 (2-acylglycerophosphoethanolamine, n-C12:0)
   1-Acyl-sn-glycero-3-phosphoethanolamine (n-C12:0) + Water → laurate + sn-Glycero-3-phosphoethanolamine + proton  (cytosol)
   Genes: 657310.3.peg.1732 or 657310.3.peg.9

107. Glycerophosphodiester phosphodiesterase (Glycerophosphoethanolamine), EC 3.1.4.2, 3.1.4.46
   sn-Glycero-3-phosphoethanolamine + Water → Ethanolamine + Glycerol 3-phosphate + proton  (cytosol)
   Genes: (657310.3.peg.1542 and 657310.3.peg.1543) or 657310.3.peg.269 or 657310.3.peg.473

108. Lysophospholipase L1 (2-acylglycerophosphoethanolamine, n-C14:0)
   1-Acyl-sn-glycero-3-phosphoethanolamine (n-C14:0) + Water → sn-Glycero-3-phosphoethanolamine + proton + tetradecanoate (n-C14:0)  (cytosol)
   Genes: 657310.3.peg.1732 or 657310.3.peg.9

109. Lysophospholipase L1 (2-acylglycerophosphoethanolamine, n-C14:1)
   1-Acyl-sn-glycero-3-phosphoethanolamine (n-C14:1) + Water → sn-Glycero-3-phosphoethanolamine + proton + tetradecenoate (n-C14:1)  (cytosol)
   Genes: 657310.3.peg.1732 or 657310.3.peg.9

110. Lysophospholipase L1 (2-acylglycerophosphoethanolamine, n-C16:0)
   1-Acyl-sn-glycero-3-phosphoethanolamine (n-C16:0) + Water → sn-Glycero-3-phosphoethanolamine + proton + Hexadecanoate (n-C16:0)  (cytosol)
   Genes: 657310.3.peg.1732 or 657310.3.peg.9

111. Lysophospholipase L1 (2-acylglycerophosphoethanolamine, n-C16:1)
   1-Acyl-sn-glycero-3-phosphoethanolamine (n-C16:1) + Water → sn-Glycero-3-phosphoethanolamine + proton + Hexadecenoate (n-C16:1)  (cytosol)
   Genes: 657310.3.peg.1732 or 657310.3.peg.9

112. Lysophospholipase L1 (2-acylglycerophosphoethanolamine, n-C18:0)
   1-Acyl-sn-glycero-3-phosphoethanolamine (n-C18:0) + Water → sn-Glycero-3-phosphoethanolamine + proton + octadecanoate (n-C18:0)  (cytosol)
   Genes: 657310.3.peg.1732 or 657310.3.peg.9

113. Lysophospholipase L1 (2-acylglycerophosphoethanolamine, n-C18:1)
   1-Acyl-sn-glycero-3-phosphoethanolamine (n-C18:1) + Water → sn-Glycero-3-phosphoethanolamine + proton + octadecenoate (n-C18:1)  (cytosol)
   Genes: 657310.3.peg.1732 or 657310.3.peg.9

114. Lysophospholipase L1 (2-acylglycerophosphoglycerol, n-C12:0)
   1-Acyl-sn-glycero-3-phosphoglycerol (n-C12:0) + Water → laurate + Glycerophosphoglycerol + proton  (cytosol)
   Genes: 657310.3.peg.1732 or 657310.3.peg.9

115. Glycerophosphodiester phosphodiesterase (Glycerophosphoglycerol), EC 3.1.4.46
   Glycerophosphoglycerol + Water → Glycerol 3-phosphate + Glycerol + proton  (cytosol)
   Genes: (657310.3.peg.1542 and 657310.3.peg.1543) or 657310.3.peg.269 or 657310.3.peg.473

116. Lysophospholipase L1 (2-acylglycerophosphoglycerol, n-C14:0)
   1-Acyl-sn-glycero-3-phosphoglycerol (n-C14:0) + Water → Glycerophosphoglycerol + proton + tetradecanoate (n-C14:0)  (cytosol)
   Genes: 657310.3.peg.1732 or 657310.3.peg.9

117. Lysophospholipase L1 (2-acylglycerophosphoglycerol, n-C14:1)
   1-Acyl-sn-glycero-3-phosphoglycerol (n-C14:1) + Water → Glycerophosphoglycerol + proton + tetradecenoate (n-C14:1)  (cytosol)
   Genes: 657310.3.peg.1732 or 657310.3.peg.9

118. Lysophospholipase L1 (2-acylglycerophosphoglycerol, n-C16:0)
   1-Acyl-sn-glycero-3-phosphoglycerol (n-C16:0) + Water → Glycerophosphoglycerol + proton + Hexadecanoate (n-C16:0)  (cytosol)
   Genes: 657310.3.peg.1732 or 657310.3.peg.9

119. Lysophospholipase L1 (2-acylglycerophosphoglycerol, n-C16:1)
   1-Acyl-sn-glycero-3-phosphoglycerol (n-C16:1) + Water → Glycerophosphoglycerol + proton + Hexadecenoate (n-C16:1)  (cytosol)
   Genes: 657310.3.peg.1732 or 657310.3.peg.9

120. Lysophospholipase L1 (2-acylglycerophosphoglycerol, n-C18:0)
   1-Acyl-sn-glycero-3-phosphoglycerol (n-C18:0) + Water → Glycerophosphoglycerol + proton + octadecanoate (n-C18:0)  (cytosol)
   Genes: 657310.3.peg.1732 or 657310.3.peg.9

121. Lysophospholipase L1 (2-acylglycerophosphoglycerol, n-C18:1)
   1-Acyl-sn-glycero-3-phosphoglycerol (n-C18:1) + Water → Glycerophosphoglycerol + proton + octadecenoate (n-C18:1)  (cytosol)
   Genes: 657310.3.peg.1732 or 657310.3.peg.9

122. Lysophospholipase L2 (2-acylglycerophosphotidate, n-C12:0), EC 3.1.1.5
   2-dodecanoyl-sn-glycerol 3-phosphate + Water → laurate + Glycerol 3-phosphate + 2 proton  (cytosol)
   Genes: 657310.3.peg.1732 or 657310.3.peg.9

123. Lysophospholipase L2 (2-acylglycerophosphotidate, n-C14:0), EC 3.1.1.5
   2-tetradecanoyl-sn-glycerol 3-phosphate + Water → Glycerol 3-phosphate + 2 proton + tetradecanoate (n-C14:0)  (cytosol)
   Genes: 657310.3.peg.1732 or 657310.3.peg.9

124. Lysophospholipase L2 (2-acylglycerophosphotidate, n-C14:1), EC 3.1.1.5
   2-tetradec-7-enoyl-sn-glycerol 3-phosphate + Water → Glycerol 3-phosphate + 2 proton + tetradecenoate (n-C14:1)  (cytosol)
   Genes: 657310.3.peg.1732 or 657310.3.peg.9

125. Lysophospholipase L2 (2-acylglycerophosphotidate, n-C16:0), EC 3.1.1.5
   2-hexadecanoyl-sn-glycerol 3-phosphate + Water → Glycerol 3-phosphate + 2 proton + Hexadecanoate (n-C16:0)  (cytosol)
   Genes: 657310.3.peg.1732 or 657310.3.peg.9

126. Lysophospholipase L2 (2-acylglycerophosphotidate, n-C16:1)
   2-hexadec-9-enoyl-sn-glycerol 3-phosphate + Water → Glycerol 3-phosphate + 2 proton + Hexadecenoate (n-C16:1)  (cytosol)
   Genes: 657310.3.peg.1732 or 657310.3.peg.9

127. Lysophospholipase L2 (2-acylglycerophosphotidate, n-C18:0), EC 3.1.1.5
   2-octadecanoyl-sn-glycerol 3-phosphate + Water → Glycerol 3-phosphate + 2 proton + octadecanoate (n-C18:0)  (cytosol)
   Genes: 657310.3.peg.1732 or 657310.3.peg.9

128. Lysophospholipase L2 (2-acylglycerophosphotidate, n-C18:1)
   2-octadec-11-enoyl-sn-glycerol 3-phosphate + Water → Glycerol 3-phosphate + 2 proton + octadecenoate (n-C18:1)  (cytosol)
   Genes: 657310.3.peg.1732 or 657310.3.peg.9

129. Lysophospholipase L2 (2-acylglycerophosphoethanolamine, n-C12:0)
   2-Acyl-sn-glycero-3-phosphoethanolamine (n-C12:0) + Water → laurate + sn-Glycero-3-phosphoethanolamine + proton  (cytosol)
   Genes: 657310.3.peg.1732 or 657310.3.peg.9

130. Lysophospholipase L2 (2-acylglycerophosphoethanolamine, n-C14:0)
   2-Acyl-sn-glycero-3-phosphoethanolamine (n-C14:0) + Water → sn-Glycero-3-phosphoethanolamine + proton + tetradecanoate (n-C14:0)  (cytosol)
   Genes: 657310.3.peg.1732 or 657310.3.peg.9

131. Lysophospholipase L2 (2-acylglycerophosphoethanolamine, n-C14:1)
   2-Acyl-sn-glycero-3-phosphoethanolamine (n-C14:1) + Water → sn-Glycero-3-phosphoethanolamine + proton + tetradecenoate (n-C14:1)  (cytosol)
   Genes: 657310.3.peg.1732 or 657310.3.peg.9

132. Lysophospholipase L2 (2-acylglycerophosphoethanolamine, n-C16:0), EC 3.1.1.5
   2-Acyl-sn-glycero-3-phosphoethanolamine (n-C16:0) + Water → sn-Glycero-3-phosphoethanolamine + proton + Hexadecanoate (n-C16:0)  (cytosol)
   Genes: 657310.3.peg.1732 or 657310.3.peg.9

133. Lysophospholipase L2 (2-acylglycerophosphoethanolamine, n-C16:1)
   2-Acyl-sn-glycero-3-phosphoethanolamine (n-C16:1) + Water → sn-Glycero-3-phosphoethanolamine + proton + Hexadecenoate (n-C16:1)  (cytosol)
   Genes: 657310.3.peg.1732 or 657310.3.peg.9

134. Lysophospholipase L2 (2-acylglycerophosphoethanolamine, n-C18:0), EC 3.1.1.5
   2-Acyl-sn-glycero-3-phosphoethanolamine (n-C18:0) + Water → sn-Glycero-3-phosphoethanolamine + proton + octadecanoate (n-C18:0)  (cytosol)
   Genes: 657310.3.peg.1732 or 657310.3.peg.9

135. Lysophospholipase L2 (2-acylglycerophosphoethanolamine, n-C18:1)
   2-Acyl-sn-glycero-3-phosphoethanolamine (n-C18:1) + Water → sn-Glycero-3-phosphoethanolamine + proton + octadecenoate (n-C18:1)  (cytosol)
   Genes: 657310.3.peg.1732 or 657310.3.peg.9

136. Lysophospholipase L2 (2-acylglycerophosphoglycerol, n-C12:0)
   2-Acyl-sn-glycero-3-phosphoglycerol (n-C12:0) + Water → laurate + Glycerophosphoglycerol + proton  (cytosol)
   Genes: 657310.3.peg.1732 or 657310.3.peg.9

137. Lysophospholipase L2 (2-acylglycerophosphoglycerol, n-C14:0)
   2-Acyl-sn-glycero-3-phosphoglycerol (n-C14:0) + Water → Glycerophosphoglycerol + proton + tetradecanoate (n-C14:0)  (cytosol)
   Genes: 657310.3.peg.1732 or 657310.3.peg.9

138. Lysophospholipase L2 (2-acylglycerophosphoglycerol, n-C14:1)
   2-Acyl-sn-glycero-3-phosphoglycerol (n-C14:1) + Water → Glycerophosphoglycerol + proton + tetradecenoate (n-C14:1)  (cytosol)
   Genes: 657310.3.peg.1732 or 657310.3.peg.9

139. Lysophospholipase L2 (2-acylglycerophosphoglycerol, n-C16:0)
   2-Acyl-sn-glycero-3-phosphoglycerol (n-C16:0) + Water → Glycerophosphoglycerol + proton + Hexadecanoate (n-C16:0)  (cytosol)
   Genes: 657310.3.peg.1732 or 657310.3.peg.9

140. Lysophospholipase L2 (2-acylglycerophosphoglycerol, n-C16:1)
   2-Acyl-sn-glycero-3-phosphoglycerol (n-C16:1) + Water → Glycerophosphoglycerol + proton + Hexadecenoate (n-C16:1)  (cytosol)
   Genes: 657310.3.peg.1732 or 657310.3.peg.9

141. Lysophospholipase L2 (2-acylglycerophosphoglycerol, n-C18:0)
   2-Acyl-sn-glycero-3-phosphoglycerol (n-C18:0) + Water → Glycerophosphoglycerol + proton + octadecanoate (n-C18:0)  (cytosol)
   Genes: 657310.3.peg.1732 or 657310.3.peg.9

142. Lysophospholipase L2 (2-acylglycerophosphoglycerol, n-C18:1)
   2-Acyl-sn-glycero-3-phosphoglycerol (n-C18:1) + Water → Glycerophosphoglycerol + proton + octadecenoate (n-C18:1)  (cytosol)
   Genes: 657310.3.peg.1732 or 657310.3.peg.9